A KEGG organism pathway
Organism: Pteropus vampyrus (Indian flying fox) (Eukaryotes > Animals > Mammals > Chiroptera)
Genes are placed on KEGG's reference pathway by orthology. The organism may not use every step.

Interactions and regulation (reference wiring, genes placed by orthology):
NTNG1 binds LRRC4C.
NTN1 activates DCC and the complex of DCC + UNC5C group (UNC5C, UNC5D, UNC5B, UNC5A).
DCC activates PLCG1/PLCG2.
DCC activates PTK2 by phosphorylation.
DCC binds NCK1.
NCK1 binds PAK1 group (PAK1, PAK2, PAK3, PAK4, PAK5, PAK6).
PTK2 activates FYN and SRC.
SRC activates RAC1/RAC2/RAC3 and CDC42.
CDC42 activates PAK1 group and ABLIM3/ABLIM2/ABLIM1.
RAC1/RAC2/RAC3 activates PAK1 group and ABLIM3/ABLIM2/ABLIM1.
FYN activates RAC1/RAC2/RAC3 and CDC42.
FYN inhibits RHOA.
RHOA activates ROCK1/ROCK2.
PLCG1/PLCG2 indirectly activates Calcium cation.
Calcium cation activates PPP3CA group (PPP3CA, PPP3CC, PPP3CB, PPP3R1, PPP3R2).
PPP3CA group activates NFATC2/NFATC3/NFATC4 by dephosphorylation.
120602755 [NTNG2] binds LRRC4.
RGMA activates NEO1.
NEO1 activates PTK2.
NEO1 binds ARHGEF12.
PTK2 indirectly activates RHOA.
ROCK1/ROCK2 activates MYL5 group (MYL5, MYL9, 120588097 [MYL12], 120588104 [MYL12]) by phosphorylation.
PTK2 activates DCC and UNC5C group by phosphorylation.
UNC5C group binds PTPN11/120614076 [PTPN11].
SRC activates DCC and UNC5C group by phosphorylation.
EFNA2 group (EFNA2, EFNA5, EFNA1, EFNA3, EFNA4) activates RASA1, FYN and EPHA1 group (EPHA1, EPHA2, EPHA3, EPHA4, EPHA5, EPHA6, EPHA7, EPHA8).
EPHA1 group activates ABL1, RASA1 and NGEF.
NGEF activates RHOA.
NGEF inhibits RAC1/RAC2/RAC3 and CDC42.
RASA1 inhibits HRAS/KRAS/NRAS.
HRAS/KRAS/NRAS indirectly activates MAPK1/MAPK3.
ABL1 activates ENAH.
EFNB1/EFNB3/EFNB2 activates NCK2 and EPHB1 group (EPHB1, EPHB2, EPHB3, EPHB4, EPHB6).
EFNB1/EFNB3/EFNB2 binds RGS3.
RGS3 inhibits GNAI2/GNAI3/GNAI1.
NCK2 activates PTK2.
EPHB1 group activates ABL1, RASA1 and NGEF.
CXCL12 activates CXCR4.
CXCR4 activates GNAI2/GNAI3/GNAI1.
SLIT1 activates ROBO2 and ROBO1.
ROBO1 activates SRGAP1/SRGAP2/SRGAP3 and the complex of NCK2 + PAK1 group.
The complex of NCK2 + PAK1 group activates RAC1/RAC2/RAC3.
SRGAP1/SRGAP2/SRGAP3 inhibits CDC42.
ROBO2 activates SRGAP1/SRGAP2/SRGAP3 and the complex of NCK2 + PAK1 group.
SLIT2 activates ROBO2 and ROBO1.
ABL1 activates ENAH, ROBO2 and ROBO1 by phosphorylation.
PAK1 group binds NCK2.
SEMA3F group (SEMA3F, SEMA3B, SEMA3E, SEMA3C, SEMA3G, SEMA3D, SEMA3A) activates NRP1.
L1CAM activates NRP1.
FES activates PLXNA1 group (PLXNA1, PLXNA4, PLXNA3, PLXNA2) and the complex of DPYSL2 + DPYSL5 by phosphorylation.
PLXNA1 group activates RAC1/RAC2/RAC3.
PLXNA1 group binds RND1 and NRP1.
PAK1 group activates LIMK1/LIMK2 by phosphorylation.
LIMK1/LIMK2 inhibits CFL1/CFL2 by phosphorylation.
RND1 inhibits RHOA.
FYN activates PLXNA1 group and CDK5 by phosphorylation.
CDK5 activates DPYSL2 by phosphorylation.
RHOD inhibits RND1.
RHOD binds PLXNA1 group.
DPYSL5 binds DPYSL2.
GSK3B activates DPYSL2 by phosphorylation.
SEMA4A group (SEMA4A, SEMA4D, SEMA4F, SEMA4B, SEMA4G, SEMA4C) activates PLXNB1/PLXNB2/PLXNB3.
PLXNB1/PLXNB2/PLXNB3 inhibits RAC1/RAC2/RAC3 and RRAS.
PLXNB1/PLXNB2/PLXNB3 binds MET, RND1 and ARHGEF12.
RRAS activates RHOA.
RHOA indirectly activates RAF1.
ARHGEF12 activates RHOA.
RND1 activates RHOA.
SEMA7A activates PLXNC1 and ITGB1.
ITGB1 indirectly activates PTK2.
PTK2 indirectly activates MAPK1/MAPK3.
SHH activates PTCH1 and BOC.
PTCH1 activates SMO.
SMO activates PRKCA.
SMO indirectly activates Calcium cation.
Calcium cation activates PRKCA.
PRKCA activates ILK by phosphorylation.
BOC activates SMO.
SMO indirectly activates FYN/SRC by phosphorylation.
WNT5A/WNT5B activates FZD3 and RYK.
RYK indirectly activates Calcium cation.
Calcium cation activates CAMK2A group (CAMK2A, CAMK2D, CAMK2B, CAMK2G).
FZD3 indirectly activates Calcium cation.
WNT4 activates FZD3.
FZD3 indirectly activates PIK3CB group (PIK3CB, PIK3CD, PIK3CA, PIK3R2, PIK3R1, 120620206 [PIK3R1_2_3]).
PIK3CB group indirectly activates PDPK1.
PDPK1 indirectly activates the complex of PRKCZ + PARD6G/PARD6A/PARD6B + PARD3.
The complex of PRKCZ + PARD6G/PARD6A/PARD6B + PARD3 inhibits GSK3B by phosphorylation.
The complex of BMP7 + GDF7 activates the complex of BMPR1B + BMPR2.
The complex of BMPR1B + BMPR2 activates LIMK1.
LIMK1 inhibits CFL1/CFL2 by phosphorylation.
TRPC1 group (TRPC1, TRPC3, TRPC4, TRPC5, TRPC6) activates BMPR2.
PPP3CA group activates SSH3/SSH1/SSH2.
SSH3/SSH1/SSH2 activates CFL1/CFL2 by dephosphorylation.
PARD3 binds the complex of PRKCZ + PARD6G/PARD6A/PARD6B.

Genes:
WNT4 (120596198): protein Wnt-4 [K00408]
WNT5A (120606289): protein Wnt-5a isoform X1 [K00444]
WNT5B (120607346): protein Wnt-5b isoform X1 [K00444]
PIK3CB (120582132): phosphatidylinositol 4,5-bisphosphate 3-kinase catalytic subunit beta isoform isoform X1 [K00922; EC 2.7.1.153]
PIK3CD (120585845): LOW QUALITY PROTEIN: phosphatidylinositol 4,5-bisphosphate 3-kinase catalytic subunit delta isoform [K00922; EC 2.7.1.153]
PIK3CA (120596984): LOW QUALITY PROTEIN: phosphatidylinositol 4,5-bisphosphate 3-kinase catalytic subunit alpha isoform [K00922; EC 2.7.1.153]
PLCG1 (120603668): 1-phosphatidylinositol 4,5-bisphosphate phosphodiesterase gamma-1 isoform X1 [K01116; EC 3.1.4.11]
CDK5 (120601504): cyclin-dependent-like kinase 5 isoform X1 [K02090; EC 2.7.11.22]
FZD3 (120613253): frizzled-3 isoform X1 [K02329]
PIK3R2 (120606549): phosphatidylinositol 3-kinase regulatory subunit beta [K02649]
PIK3R1 (120608247): phosphatidylinositol 3-kinase regulatory subunit alpha isoform X1 [K02649]
120620206: phosphoinositide-3-kinase regulatory subunit alpha/beta/delta [K02649]
PRKCA (120600384): protein kinase C alpha type [K02677; EC 2.7.11.13]
HRAS (120584662): GTPase HRas isoform X1 [K02833]
GSK3B (120586669): glycogen synthase kinase-3 beta isoform X1 [K03083; EC 2.7.11.26]
CXCR4 (120611948): C-X-C chemokine receptor type 4 [K04189]
PARD3 (120584128): partitioning defective 3 homolog isoform X1 [K04237]
PPP3CA (120591098): serine/threonine-protein phosphatase 2B catalytic subunit alpha isoform isoform X1 [K04348; EC 3.1.3.16]
PPP3CC (120606631): LOW QUALITY PROTEIN: serine/threonine-protein phosphatase 2B catalytic subunit gamma isoform [K04348; EC 3.1.3.16]
PPP3CB (120609542): serine/threonine-protein phosphatase 2B catalytic subunit beta isoform isoform X1 [K04348; EC 3.1.3.16]
RASA1 (120612507): ras GTPase-activating protein 1 [K04352]
RAF1 (120621476): RAF proto-oncogene serine/threonine-protein kinase isoform X1 [K04366; EC 2.7.11.1]
MAPK1 (120606851): mitogen-activated protein kinase 1 isoform X1 [K04371; EC 2.7.11.24]
MAPK3 (120620121): LOW QUALITY PROTEIN: mitogen-activated protein kinase 3 [K04371; EC 2.7.11.24]
RAC1 (120616613): ras-related C3 botulinum toxin substrate 1 isoform X1 [K04392]
CDC42 (120596202): cell division control protein 42 homolog isoform X1 [K04393]
PAK1 (120590385): serine/threonine-protein kinase PAK 1 isoform X1 [K04409; EC 2.7.11.1]
PAK2 (120592835): serine/threonine-protein kinase PAK 2 [K04410; EC 2.7.11.1]
RHOA (120582355): transforming protein RhoA [K04513]
ROCK1 (120587763): rho-associated protein kinase 1 isoform X1 [K04514; EC 2.7.11.39]
CAMK2A (120581548): calcium/calmodulin-dependent protein kinase type II subunit alpha [K04515; EC 2.7.11.17]
CAMK2D (120589350): calcium/calmodulin-dependent protein kinase type II subunit delta [K04515; EC 2.7.11.17]
CAMK2B (120589558): calcium/calmodulin-dependent protein kinase type II subunit beta isoform X1 [K04515; EC 2.7.11.17]
CAMK2G (120609540): calcium/calmodulin-dependent protein kinase type II subunit gamma isoform X1 [K04515; EC 2.7.11.17]
GNAI2 (120582379): guanine nucleotide-binding protein G(i) subunit alpha-2 [K04630]
GNAI3 (120584991): guanine nucleotide-binding protein G(i) subunit alpha-3 [K04630]
GNAI1 (120591507): guanine nucleotide-binding protein G(i) subunit alpha-1 [K04630]
BMPR2 (120587545): bone morphogenetic protein receptor type-2 [K04671; EC 2.7.11.30]
TRPC1 (120613815): short transient receptor potential channel 1 isoform X1 [K04964]
TRPC3 (120616221): short transient receptor potential channel 3 isoform X1 [K04966]
TRPC4 (120610599): short transient receptor potential channel 4 isoform X1 [K04967]
TRPC5 (120612310): short transient receptor potential channel 5 [K04968]
TRPC6 (120618091): short transient receptor potential channel 6 isoform X1 [K04969]
MET (120601224): hepatocyte growth factor receptor isoform X1 [K05099; EC 2.7.10.1]
EPHA1 (120600964): Eph receptor A1 [K05102; EC 2.7.10.1]
EPHA2 (120585765): ephrin type-A receptor 2 [K05103; EC 2.7.10.1]
EPHA3 (120615088): Eph receptor A3 [K05104; EC 2.7.10.1]
EPHA4 (120587703): Eph receptor A4 [K05105; EC 2.7.10.1]
EPHA5 (120588137): Eph receptor A5 [K05106; EC 2.7.10.1]
EPHA6 (120615917): Eph receptor A6 [K05107; EC 2.7.10.1]
EPHA7 (120595018): EphA7 [K05108; EC 2.7.10.1]
EPHA8 (120596109): Eph receptor A8 [K05109; EC 2.7.10.1]
EPHB1 (120582108): Eph receptor B1 [K05110; EC 2.7.10.1]
EPHB2 (120596208): Eph receptor B2 [K05111; EC 2.7.10.1]
EPHB3 (120592911): Eph receptor B3 [K05112; EC 2.7.10.1]
EPHB4 (120591478): Eph receptor B4 [K05113; EC 2.7.10.1]
EPHB6 (120600948): Eph receptor B6 [K05114; EC 2.7.10.1]
RYK (120582099): tyrosine-protein kinase RYK isoform X1 [K05128; EC 2.7.10.1]
EFNA2 (120583690): ephrin-A2 [K05462]
EFNA5 (120590791): ephrin-A5 isoform X1 [K05462]
EFNA1 (120592138): ephrin-A1 isoform X1 [K05462]
EFNA3 (120592189): ephrin-A3 isoform X1 [K05462]
EFNA4 (120592258): ephrin-A4 [K05462]
EFNB1 (120583613): ephrin-B1 [K05463]
EFNB3 (120589681): ephrin-B3 [K05463]
EFNB2 (120605351): ephrin-B2 [K05463]
FYN (120608606): tyrosine-protein kinase Fyn isoform X1 [K05703; EC 2.7.10.2]
SRC (120603636): proto-oncogene tyrosine-protein kinase Src [K05704; EC 2.7.10.2]
ITGB1 (120584124): integrin beta-1 [K05719]
PTK2 (120588751): focal adhesion kinase 1 isoform X1 [K05725; EC 2.7.10.2]
PAK3 (120612304): serine/threonine-protein kinase PAK 3 isoform X1 [K05733; EC 2.7.11.1]
PAK4 (120596145): serine/threonine-protein kinase PAK 4 isoform X1 [K05734; EC 2.7.11.1]
PAK6 (120587192): serine/threonine-protein kinase PAK 6 [K05735; EC 2.7.11.1]
PAK5 (120611912): serine/threonine-protein kinase PAK 5 isoform X1 [K05736; EC 2.7.11.1]
LIMK1 (120591538): LOW QUALITY PROTEIN: LIM domain kinase 1 [K05743; EC 2.7.11.1]
LIMK2 (120602015): LIM domain kinase 2 isoform X1 [K05744; EC 2.7.11.1]
ENAH (120619131): enabled [K05746]
CFL1 (120584831): cofilin-1 [K05765]
CFL2 (120620757): cofilin-2 isoform X1 [K05765]
SSH3 (120584770): protein phosphatase Slingshot homolog 3 isoform X1 [K05766; EC 3.1.3.16, 3.1.3.48]
SSH1 (120601978): protein phosphatase Slingshot homolog 1 isoform X1 [K05766; EC 3.1.3.16, 3.1.3.48]
SSH2 (120620991): protein phosphatase Slingshot homolog 2 isoform X1 [K05766; EC 3.1.3.16, 3.1.3.48]
PLCG2 (120622970): 1-phosphatidylinositol 4,5-bisphosphate phosphodiesterase gamma-2 [K05859; EC 3.1.4.11]
PARD6G (120583394): partitioning defective 6 homolog gamma [K06093]
PARD6A (120593945): partitioning defective 6 homolog alpha isoform X1 [K06093]
PARD6B (120603813): partitioning defective 6 homolog beta [K06093]
PTCH1 (120616899): protein patched homolog 1 isoform X1 [K06225]
SMO (120600969): smoothened homolog [K06226]
PPP3R1 (120594548): calcineurin subunit B type 1 [K06268]
PPP3R2 (120596960): calcineurin subunit B type 2 [K06268]
ILK (120590232): integrin-linked protein kinase isoform X1 [K06272; EC 2.7.11.1]
PDPK1 (120620273): 3-phosphoinositide-dependent protein kinase 1 isoform X1 [K06276; EC 2.7.11.1]
SEMA4A (120592216): semaphorin 4 [K06521]
SEMA4D (120594148): semaphorin 4 [K06521]
SEMA4F (120594445): semaphorin 4 [K06521]
SEMA4B (120599243): semaphorin 4 [K06521]
SEMA4G (120609184): semaphorin 4 [K06521]
SEMA4C (120610241): semaphorin 4 [K06521]
SEMA7A (120597791): semaphorin 7 [K06529]
L1CAM (120605932): neural cell adhesion molecule L1 [K06550]
PLXNC1 (120607295): plexin C [K06572]
ABL1 (120602712): tyrosine-protein kinase ABL1 isoform X1 [K06619; EC 2.7.10.2]
NRP1 (120584127): neuropilin-1 isoform X1 [K06724]
ROBO1 (120596627): roundabout, axon guidance receptor 1 [K06753]
ROBO2 (120596613): roundabout homolog 2 isoform X1 [K06754]
DCC (120585111): deleted in colorectal carcinoma [K06765]
NEO1 (120597913): neogenin isoform X1 [K06766]
PLXNA1 (120586987): plexin A [K06820]
PLXNA4 (120601249): plexin A [K06820]
PLXNA3 (120605937): plexin A [K06820]
PLXNA2 (120608479): plexin A [K06820]
PLXNB1 (120582306): plexin B [K06821]
PLXNB2 (120602782): plexin B [K06821]
PLXNB3 (120605886): plexin B [K06821]
SLIT1 (120609255): slit 1 [K06838]
SLIT2 (120582791): slit 2 [K06839]
SEMA3F (120582376): semaphorin 3 [K06840]
SEMA3B (120582380): semaphorin 3 [K06840]
SEMA3E (120591633): semaphorin 3 [K06840]
SEMA3C (120591705): semaphorin 3 [K06840]
SEMA3G (120606330): semaphorin 3 [K06840]
SEMA3D (120615081): semaphorin 3 [K06840]
SEMA3A (120615082): semaphorin 3 [K06840]
SEMA5A (120586275): semaphorin 5 [K06841]
SEMA5B (120586711): semaphorin 5 [K06841]
SEMA6C (120585219): semaphorin 6 [K06842]
SEMA6A (120590853): semaphorin 6 [K06842]
SEMA6B (120615399): semaphorin 6 [K06842]
SEMA6D (120622681): semaphorin 6 [K06842]
NTN1 (120589728): netrin 1 [K06843]
NTN3 (120620272): netrin 3 [K06844]
NTN4 (120611614): netrin 4 [K06845]
SLIT3 (120614571): slit homolog 3 protein isoform X1 [K06850]
PTPN11 (120606707): tyrosine-protein phosphatase non-receptor type 11 [K07293; EC 3.1.3.48]
120614076: tyrosine-protein phosphatase non-receptor type 11-like isoform X1 [K07293; EC 3.1.3.48]
NCK1 (120582120): cytoplasmic protein NCK1 isoform X1 [K07365]
ABLIM3 (120581522): actin-binding LIM protein [K07520]
ABLIM2 (120582738): actin-binding LIM protein [K07520]
ABLIM1 (120609063): actin-binding LIM protein [K07520]
UNC5C (120588329): netrin receptor unc-5 [K07521]
UNC5D (120595428): netrin receptor unc-5 [K07521]
UNC5B (120608958): netrin receptor unc-5 [K07521]
UNC5A (120616552): netrin receptor unc-5 [K07521]
NTNG1 (120584963): netrin-G1 [K07522]
LRRC4C (120606147): netrin-G1 ligand [K07523]
RGS3 (120605812): regulator of G-protein signalling 3 [K07524]
NGEF (120596871): neuronal guanine nucleotide exchange factor [K07525]
SRGAP1 (120605006): SLIT-ROBO Rho GTPase activating protein [K07526]
SRGAP2 (120617935): SLIT-ROBO Rho GTPase activating protein [K07526]
SRGAP3 (120621431): SLIT-ROBO Rho GTPase activating protein [K07526]
FES (120599244): tyrosine-protein kinase Fes/Fps [K07527; EC 2.7.10.2]
DPYSL2 (120613404): dihydropyrimidinase-related protein 2 isoform X1 [K07528]
DPYSL5 (120621861): dihydropyrimidinase-related protein 5 [K07529]
RHOD (120584775): Ras homolog gene family, member D [K07530]
RND1 (120618214): Rho family GTPase 1 [K07531]
ARHGEF12 (120606003): rho guanine nucleotide exchange factor 12 isoform X1 [K07532]
KRAS (120618351): GTPase KRas isoform X1 [K07827]
NRAS (120585069): GTPase NRas isoform X1 [K07828]
RRAS (120615540): ras-related protein R-Ras [K07829]
RAC2 (120614848): ras-related C3 botulinum toxin substrate 2 [K07860]
RAC3 (120600327): ras-related C3 botulinum toxin substrate 3 isoform X1 [K07861]
CXCL12 (120589905): stromal cell-derived factor 1 isoform X1 [K10031]
SHH (120582128): sonic hedgehog protein [K11988]
MYL5 (120582942): myosin light chain 5 isoform X1 [K12753]
MYL9 (120603622): myosin regulatory light polypeptide 9 [K12755]
120588097: myosin regulatory light polypeptide 9 [K12757]
120588104: myosin regulatory light chain 12B [K12757]
BMPR1B (120588330): bone morphogenetic protein receptor type-1B isoform X1 [K13578; EC 2.7.11.30]
LRRC4 (120601009): netrin-G2 ligand [K16351]
120602755: netrin-G2 [K16359]
BMP7 (120603859): bone morphogenetic protein 7 [K16621]
NFATC2 (120603824): nuclear factor of activated T-cells, cytoplasmic 2 isoform X1 [K17332]
NFATC3 (120593904): nuclear factor of activated T-cells, cytoplasmic 3 isoform X1 [K17333]
NFATC4 (120608533): nuclear factor of activated T-cells, cytoplasmic 4 [K17334]
ROCK2 (120621957): rho-associated protein kinase 2 [K17388; EC 2.7.11.39]
PRKCZ (120614115): protein kinase C zeta type isoform X1 [K18952; EC 2.7.11.13]
NCK2 (120584471): cytoplasmic protein NCK2 [K19862]
GDF7 (120622114): growth/differentiation factor 7 [K20013]
BOC (120586631): brother of CDO isoform X1 [K20020]
RGMA (120587323): repulsive guidance molecule A isoform X1 [K23096]

This pathway is Axon guidance - Pteropus vampyrus (Indian flying fox).
KEGG pathway pgig04360
Class: Organismal Systems > Development and regeneration
